L-proline biosynthesis III in Bacteroides thetaiotaomicron
Subsystem of Generated by homology with MetaCyc database (JunGeng/Microbiota-D3), a genome-scale metabolic model of Bacteroides thetaiotaomicron. It holds 3 reactions and 4 genes.

1. glutamate 5-kinase;gamma-glutamyl kinase (GLUTKIN-RXN), EC 2.7.2.11
   ATP + L-glutamate → ADP + gamma-L-glutamyl 5-phosphate  (system)
   Genes: NP_812630.1
   Rhea 14878; KEGG R00239

2. glutamate-5-semialdehyde dehydrogenase;gamma-glutamyl phosphate reductase (GLUTSEMIALDEHYDROG-RXN), EC 1.2.1.41
   gamma-L-glutamyl 5-phosphate + NADPH + H+ → L-glutamate-5-semialdehyde + NADP+ + phosphate  (system)
   Genes: NP_812629.1
   Rhea 19543; KEGG R03313

3. pyrroline-5-carboxylate reductase;PCA reductase (PYRROLINECARBREDUCT-RXN), EC 1.5.1.2
   (S)-1-pyrroline-5-carboxylate + NADH-P-OR-NOP + 2 H+ → NAD(P)+ + L-proline  (system)
   Genes: NP_810815.1 or NP_812668.1
   Rhea 14107; KEGG R01248, R01251